# Microbial metabolism in diverse environments - Cupriavidus sp. KK10 (part 1 of 4)
KEGG pathway cuk01120
Organism: Cupriavidus sp. KK10 (Prokaryotes > Bacteria > Betaproteobacteria > Cupriavidus)
Genes are placed on KEGG's reference pathway by orthology. The organism may not use every step.
Class: Pathway map

Catechol meta-cleavage, catechol => acetyl-CoA / 4-methylcatechol => propanoyl-CoA (module M00569, complete in this genome):
1. Catechol <=> 2-Hydroxymuconate semialdehyde. Catechol + Oxygen <=> 2-Hydroxymuconate semialdehyde (R00816, EC 1.13.11.2). Catalysed by catechol 2,3-dioxygenase: KB879_20180.
2. 2-Hydroxymuconate semialdehyde <=> 2-Hydroxymuconate. 2-Hydroxymuconate semialdehyde + NAD+ + H2O <=> 2-Hydroxymuconate + NADH + H+ (R02762, EC 1.2.1.85). Catalysed by aminomuconate-semialdehyde/2-hydroxymuconate-6-semialdehyde dehydrogenase: KB879_20185.
3. 2-Hydroxymuconate <=> gamma-Oxalocrotonate (R03966, EC 5.3.2.6). Catalysed by 4-oxalocrotonate tautomerase: KB879_20200, KB879_25715, KB879_28330.
4. gamma-Oxalocrotonate <=> 2-Hydroxy-2,4-pentadienoate. gamma-Oxalocrotonate <=> 2-Hydroxy-2,4-pentadienoate + CO2 (R02602, EC 4.1.1.77). Catalysed by 2-oxo-3-hexenedioate decarboxylase: dmpH (KB879_20195).
5. 2-Hydroxy-2,4-pentadienoate <=> 4-Hydroxy-2-oxopentanoate. 2-Hydroxy-2,4-pentadienoate + H2O <=> 4-Hydroxy-2-oxopentanoate (R02601, EC 4.2.1.80). Catalysed by 2-keto-4-pentenoate hydratase: KB879_10635, KB879_33535; 2-oxopent-4-enoate/cis-2-oxohex-4-enoate hydratase: dmpE (KB879_20190), dmpE (KB879_20425).
6. 4-Hydroxy-2-oxopentanoate <=> Pyruvate + Acetaldehyde. Acetaldehyde + Pyruvate <=> 4-Hydroxy-2-oxopentanoate (R00750, EC 4.1.3.39). Catalysed by 4-hydroxy 2-oxovalerate aldolase: dmpG (KB879_20210), dmpG (KB879_31595); 4-hydroxy-2-oxovalerate/4-hydroxy-2-oxohexanoate aldolase: dmpG (KB879_20415).
7. Acetaldehyde <=> Acetyl-CoA. Acetaldehyde + CoA + NAD+ <=> Acetyl-CoA + NADH + H+ (R00228, EC 1.2.1.10). Catalysed by acetaldehyde dehydrogenase: KB879_20205, KB879_31600; acetaldehyde/propanal dehydrogenase: KB879_20420.
8. New starting compound: 4-Methylcatechol <=> 2-Hydroxy-5-methyl-cis,cis-muconic semialdehyde. 4-Methylcatechol + Oxygen <=> 2-Hydroxy-5-methyl-cis,cis-muconic semialdehyde (R05295, EC 1.13.11.2). Catalysed by catechol 2,3-dioxygenase: KB879_20180.
9. 2-Hydroxy-5-methyl-cis,cis-muconic semialdehyde <=> 2-Hydroxy-5-methyl-cis,cis-muconate. 2-Hydroxy-5-methyl-cis,cis-muconic semialdehyde + NAD+ + H2O <=> 2-Hydroxy-5-methyl-cis,cis-muconate + NADH + H+ (R05353, EC 1.2.1.85). Catalysed by aminomuconate-semialdehyde/2-hydroxymuconate-6-semialdehyde dehydrogenase: KB879_20185.
10. 2-Hydroxy-5-methyl-cis,cis-muconate <=> 2-Oxo-5-methyl-cis-muconate (R05389, EC 5.3.2.6). Catalysed by 4-oxalocrotonate tautomerase: KB879_20200, KB879_25715, KB879_28330.
11. 2-Oxo-5-methyl-cis-muconate <=> 2-Hydroxy-cis-hex-2,4-dienoate. 2-Oxo-5-methyl-cis-muconate <=> 2-Hydroxy-cis-hex-2,4-dienoate + CO2 (R05374, EC 4.1.1.77). Catalysed by 2-oxo-3-hexenedioate decarboxylase: dmpH.
12. 2-Hydroxy-cis-hex-2,4-dienoate <=> 4-Hydroxy-2-oxohexanoic acid. 2-Hydroxy-cis-hex-2,4-dienoate + H2O <=> 4-Hydroxy-2-oxohexanoic acid (R05864, EC 4.2.1.132). Catalysed by 2-oxopent-4-enoate/cis-2-oxohex-4-enoate hydratase: dmpE.
13. 4-Hydroxy-2-oxohexanoic acid <=> Pyruvate + Propanal. Propanal + Pyruvate <=> 4-Hydroxy-2-oxohexanoic acid (R05298, EC 4.1.3.43). Catalysed by 4-hydroxy-2-oxovalerate/4-hydroxy-2-oxohexanoate aldolase: dmpG.
14. Propanal <=> Propanoyl-CoA. Propanal + NAD+ + CoA <=> Propanoyl-CoA + NADH + H+ (R09097, EC 1.2.1.87). Catalysed by acetaldehyde/propanal dehydrogenase: KB879_20420.

Reductive pentose phosphate cycle (Calvin cycle) (module M00165, complete in this genome):
1. CO2 + D-Ribulose 1,5-bisphosphate <=> 3-Phospho-D-glycerate. D-Ribulose 1,5-bisphosphate + CO2 + H2O <=> 2 3-Phospho-D-glycerate (R00024, EC 4.1.1.39). Catalysed by ribulose-bisphosphate carboxylase large chain: KB879_11865; ribulose-bisphosphate carboxylase small chain: KB879_11860.
2. 3-Phospho-D-glycerate <=> 3-Phospho-D-glyceroyl phosphate. ATP + 3-Phospho-D-glycerate <=> ADP + 3-Phospho-D-glyceroyl phosphate (R01512, EC 2.7.2.3). Catalysed by phosphoglycerate kinase: KB879_03235, KB879_11815.
3. 3-Phospho-D-glyceroyl phosphate <=> D-Glyceraldehyde 3-phosphate. D-Glyceraldehyde 3-phosphate + Orthophosphate + NAD+ <=> 3-Phospho-D-glyceroyl phosphate + NADH + H+ (R01061, EC 1.2.1.12). Catalysed by glyceraldehyde 3-phosphate dehydrogenase (phosphorylating): gap (KB879_11820), gap (KB879_28145).
4. D-Glyceraldehyde 3-phosphate <=> Glycerone phosphate (R01015, EC 5.3.1.1). Catalysed by triosephosphate isomerase (TIM): tpiA (KB879_05210).
5. D-Glyceraldehyde 3-phosphate + Glycerone phosphate <=> D-Fructose 1,6-bisphosphate. D-Fructose 1,6-bisphosphate <=> Glycerone phosphate + D-Glyceraldehyde 3-phosphate (R01068, EC 4.1.2.13). Catalysed by fructose-bisphosphate aldolase, class I: KB879_19320; fructose-bisphosphate aldolase, class II: fba (KB879_03245), fba (KB879_11810).
6. D-Fructose 1,6-bisphosphate <=> D-Fructose 6-phosphate. D-Fructose 1,6-bisphosphate + H2O <=> D-Fructose 6-phosphate + Orthophosphate (R00762, EC 3.1.3.11). Catalysed by fructose-1,6-bisphosphatase I / sedoheptulose-1,7-bisphosphatase: KB879_11840; fructose-1,6-bisphosphatase I: KB879_04960.
7. D-Fructose 6-phosphate + D-Glyceraldehyde 3-phosphate <=> D-Erythrose 4-phosphate + D-Xylulose 5-phosphate (R01067, EC 2.2.1.1). Catalysed by transketolase: tkt (KB879_11830), tkt (KB879_28150).
8. D-Erythrose 4-phosphate + Glycerone phosphate <=> Sedoheptulose 1,7-bisphosphate. Sedoheptulose 1,7-bisphosphate <=> Glycerone phosphate + D-Erythrose 4-phosphate (R01829, EC 4.1.2.13). Catalysed by fructose-bisphosphate aldolase, class I: KB879_19320; fructose-bisphosphate aldolase, class II: fba.
9. From the product of step 7: D-Erythrose 4-phosphate + D-Fructose 6-phosphate <=> Sedoheptulose 7-phosphate + D-Glyceraldehyde 3-phosphate. Sedoheptulose 7-phosphate + D-Glyceraldehyde 3-phosphate <=> D-Erythrose 4-phosphate + D-Fructose 6-phosphate (R08575, EC 2.2.1.2). Catalysed by transaldolase: tal (KB879_23635).
10. From the product of step 8: Sedoheptulose 1,7-bisphosphate <=> Sedoheptulose 7-phosphate. Sedoheptulose 1,7-bisphosphate + H2O <=> Sedoheptulose 7-phosphate + Orthophosphate (R01845, EC 3.1.3.11, 3.1.3.37). Catalysed by fructose-1,6-bisphosphatase I / sedoheptulose-1,7-bisphosphatase: KB879_11840.
11. Sedoheptulose 7-phosphate + D-Glyceraldehyde 3-phosphate <=> D-Ribose 5-phosphate + D-Xylulose 5-phosphate (R01641, EC 2.2.1.1). Catalysed by transketolase: tkt.
12. D-Ribose 5-phosphate <=> D-Ribulose 5-phosphate (R01056, EC 5.3.1.6). Catalysed by ribose 5-phosphate isomerase A: rpiA (KB879_23630).
13. From the product of step 11: D-Xylulose 5-phosphate <=> D-Ribulose 5-phosphate. D-Ribulose 5-phosphate <=> D-Xylulose 5-phosphate (R01529, EC 5.1.3.1). Catalysed by ribulose-phosphate 3-epimerase: rpe (KB879_11845), rpe (KB879_28895).
14. D-Ribulose 5-phosphate <=> D-Ribulose 1,5-bisphosphate. ATP + D-Ribulose 5-phosphate <=> ADP + D-Ribulose 1,5-bisphosphate (R01523, EC 2.7.1.19). Catalysed by phosphoribulokinase: KB879_11835.

Benzoate degradation, benzoate => catechol / methylbenzoate => methylcatechol (module M00551, complete in this genome):
1. Benzoate <=> (1R,6S)-1,6-Dihydroxycyclohexa-2,4-diene-1-carboxylate. Benzoate + NADH + H+ + Oxygen <=> (1R,6S)-1,6-Dihydroxycyclohexa-2,4-diene-1-carboxylate + NAD+ (R05621, EC 1.14.12.10). Catalysed by benzoate/toluate 1,2-dioxygenase subunit alpha: benA (KB879_22070); benzoate/toluate 1,2-dioxygenase subunit beta: benB (KB879_22065); benzoate/toluate 1,2-dioxygenase reductase component: KB879_22060.
2. (1R,6S)-1,6-Dihydroxycyclohexa-2,4-diene-1-carboxylate <=> Catechol. (1R,6S)-1,6-Dihydroxycyclohexa-2,4-diene-1-carboxylate + NAD+ <=> Catechol + NADH + CO2 + H+ (R00813, EC 1.3.1.25). Catalysed by dihydroxycyclohexadiene carboxylate dehydrogenase: KB879_22055.
3. New starting compound: Toluate <=> cis-1,2-Dihydroxy-4-methylcyclohexa-3,5-diene-1-carboxylate. Toluate + Oxygen + NADH + H+ <=> cis-1,2-Dihydroxy-4-methylcyclohexa-3,5-diene-1-carboxylate + NAD+ (R05290, EC 1.14.12.-). Catalysed by benzoate/toluate 1,2-dioxygenase subunit alpha: benA; benzoate/toluate 1,2-dioxygenase subunit beta: benB; benzoate/toluate 1,2-dioxygenase reductase component: KB879_22060.
4. cis-1,2-Dihydroxy-4-methylcyclohexa-3,5-diene-1-carboxylate <=> 4-Methylcatechol. cis-1,2-Dihydroxy-4-methylcyclohexa-3,5-diene-1-carboxylate + NAD+ <=> 4-Methylcatechol + CO2 + NADH + H+ (R05292, EC 1.3.1.67). Catalysed by dihydroxycyclohexadiene carboxylate dehydrogenase: KB879_22055.
5. New starting compound: o-Toluate <=> 1,2-Dihydroxy-6-methylcyclohexa-3,5-dienecarboxylate. o-Toluate + Oxygen + NADH + H+ <=> 1,2-Dihydroxy-6-methylcyclohexa-3,5-dienecarboxylate + NAD+ (R05428, EC 1.14.12.-). Catalysed by benzoate/toluate 1,2-dioxygenase subunit alpha: benA; benzoate/toluate 1,2-dioxygenase subunit beta: benB; benzoate/toluate 1,2-dioxygenase reductase component: KB879_22060.
6. 1,2-Dihydroxy-6-methylcyclohexa-3,5-dienecarboxylate <=> 2,3-Dihydroxytoluene. 1,2-Dihydroxy-6-methylcyclohexa-3,5-dienecarboxylate + NAD+ <=> 2,3-Dihydroxytoluene + NADH + CO2 + H+ (R05314, EC 1.3.1.68). Catalysed by dihydroxycyclohexadiene carboxylate dehydrogenase: KB879_22055.
7. New starting compound: m-Methylbenzoate <=> 1,6-Dihydroxy-5-methylcyclohexa-2,4-dienecarboxylate. m-Methylbenzoate + NADH + Oxygen + H+ <=> 1,6-Dihydroxy-5-methylcyclohexa-2,4-dienecarboxylate + NAD+ (R05665, EC 1.14.12.-). Catalysed by benzoate/toluate 1,2-dioxygenase subunit alpha: benA; benzoate/toluate 1,2-dioxygenase subunit beta: benB; benzoate/toluate 1,2-dioxygenase reductase component: KB879_22060.
8. 1,6-Dihydroxy-5-methylcyclohexa-2,4-dienecarboxylate <=> 2,3-Dihydroxytoluene. 1,6-Dihydroxy-5-methylcyclohexa-2,4-dienecarboxylate + NAD+ <=> 2,3-Dihydroxytoluene + CO2 + NADH + H+ (R05309, EC 1.3.1.-). Catalysed by dihydroxycyclohexadiene carboxylate dehydrogenase: KB879_22055.

Methylcitrate cycle (module M00982, complete in this genome):
1. Oxaloacetate + Propanoyl-CoA <=> 2-Methylcitrate. 2-Methylcitrate + CoA <=> Propanoyl-CoA + Oxaloacetate + H2O (R00931, EC 2.3.3.5). Catalysed by 2-methylcitrate synthase: prpC (KB879_21825), prpC (KB879_25090).
2. 2-Methylcitrate <=> 2-Methyl-trans-aconitate. 2-Methylcitrate <=> 2-Methyl-trans-aconitate + H2O (R11263, EC 4.2.1.117). Catalysed by 2-methylcitrate dehydratase (2-methyl-trans-aconitate forming): acnD (KB879_21830).
3. 2-Methyl-trans-aconitate <=> (Z)-But-2-ene-1,2,3-tricarboxylate (R11264, EC 5.3.3.-). Catalysed by 2-methylaconitate isomerase: prpF (KB879_21835).
Alternative to steps 2-3: 2-Methylcitrate <=> (Z)-But-2-ene-1,2,3-tricarboxylate. 2-Methylcitrate <=> (Z)-But-2-ene-1,2,3-tricarboxylate + H2O (R04424, EC 4.2.1.79). Catalysed by 2-methylcitrate dehydratase: KB879_21840.
4. (Z)-But-2-ene-1,2,3-tricarboxylate <=> (2S,3R)-3-Hydroxybutane-1,2,3-tricarboxylate. (2S,3R)-3-Hydroxybutane-1,2,3-tricarboxylate <=> (Z)-But-2-ene-1,2,3-tricarboxylate + H2O (R04425, EC 4.2.1.99). Catalysed by aconitate hydratase 2 / 2-methylisocitrate dehydratase: acnB (KB879_20295); aconitate hydratase A / 2-methylisocitrate dehydratase: acnA (KB879_25100).
5. (2S,3R)-3-Hydroxybutane-1,2,3-tricarboxylate <=> Succinate. (2S,3R)-3-Hydroxybutane-1,2,3-tricarboxylate <=> Pyruvate + Succinate (R00409, EC 4.1.3.30). Catalysed by isocitrate/methylisocitrate lyase: KB879_22965, aceA (KB879_23040); methylisocitrate lyase: prpB (KB879_21820).
6. Succinate <=> Fumarate. Quinone + Succinate <=> Hydroquinone + Fumarate (R02164, EC 1.3.5.1). Catalysed by succinate dehydrogenase flavoprotein subunit: KB879_25060; succinate dehydrogenase iron-sulfur subunit: KB879_25055; succinate dehydrogenase cytochrome b subunit: sdhC (KB879_25070); succinate dehydrogenase membrane anchor subunit: sdhD (KB879_25065).
7. Fumarate <=> (S)-Malate. (S)-Malate <=> Fumarate + H2O (R01082, EC 4.2.1.2). Catalysed by fumarate hydratase, class I: KB879_24560; fumarate hydratase, class II: KB879_13190, fumC (KB879_18225).
8. (S)-Malate <=> Oxaloacetate. (S)-Malate + NAD+ <=> Oxaloacetate + NADH + H+ (R00342, EC 1.1.1.37). Catalysed by malate dehydrogenase: KB879_25080.

Nicotinate degradation, nicotinate => fumarate (module M00622, complete in this genome):
1. Nicotinate <=> 6-Hydroxynicotinate. Nicotinate + H2O + 2 Ferricytochrome <=> 6-Hydroxynicotinate + 2 Ferrocytochrome + 2 H+ (R09473, EC 1.17.2.1). Catalysed by nicotinate dehydrogenase subunit A: KB879_04550, KB879_19225; nicotinate dehydrogenase subunit B: KB879_04545, KB879_04585, KB879_19230.
2. 6-Hydroxynicotinate <=> 2,5-Dihydroxypyridine. 6-Hydroxynicotinate + NADH + Oxygen + H+ <=> 2,5-Dihydroxypyridine + NAD+ + CO2 + H2O (R08764, EC 1.14.13.114). Catalysed by 6-hydroxynicotinate 3-monooxygenase: KB879_04555.
3. 2,5-Dihydroxypyridine <=> N-Formylmaleamic acid. 2,5-Dihydroxypyridine + Oxygen <=> N-Formylmaleamic acid (R09125, EC 1.13.11.9). Catalysed by 2,5-dihydroxypyridine 5,6-dioxygenase: KB879_04570, KB879_08785, KB879_26000.
4. N-Formylmaleamic acid <=> Maleamate. N-Formylmaleamic acid + H2O <=> Maleamate + Formate (R09126, EC 3.5.1.106). Catalysed by N-formylmaleamate deformylase: KB879_04565, KB879_08780.
5. Maleamate <=> Maleic acid. Maleic acid + Ammonia <=> Maleamate + H2O (R03540, EC 3.5.1.107). Catalysed by maleamate amidohydrolase: KB879_04575, KB879_08790.
6. Maleic acid <=> Fumarate (R01087, EC 5.2.1.1). Catalysed by maleate isomerase: KB879_00260, KB879_04560, KB879_08775, KB879_12710, KB879_15795.

Entner-Doudoroff pathway, glucose-6P => glyceraldehyde-3P + pyruvate (module M00008, complete in this genome):
1. beta-D-Glucose 6-phosphate <=> D-Glucono-1,5-lactone 6-phosphate. beta-D-Glucose 6-phosphate + NADP+ <=> D-Glucono-1,5-lactone 6-phosphate + NADPH + H+ (R02736, EC 1.1.1.363, 1.1.1.49). Catalysed by glucose-6-phosphate 1-dehydrogenase: zwf (KB879_01935), zwf (KB879_12650), zwf (KB879_17725).
2. D-Glucono-1,5-lactone 6-phosphate <=> 6-Phospho-D-gluconate. D-Glucono-1,5-lactone 6-phosphate + H2O <=> 6-Phospho-D-gluconate (R02035, EC 3.1.1.31). Catalysed by 6-phosphogluconolactonase: pgl (KB879_17720).
3. 6-Phospho-D-gluconate <=> 2-Dehydro-3-deoxy-6-phospho-D-gluconate. 6-Phospho-D-gluconate <=> 2-Dehydro-3-deoxy-6-phospho-D-gluconate + H2O (R02036, EC 4.2.1.12). Catalysed by phosphogluconate dehydratase: edd (KB879_05885), edd (KB879_17730).
4. 2-Dehydro-3-deoxy-6-phospho-D-gluconate <=> D-Glyceraldehyde 3-phosphate + Pyruvate (R05605, EC 4.1.2.14). Catalysed by 2-dehydro-3-deoxyphosphogluconate aldolase / (4S)-4-hydroxy-2-oxoglutarate aldolase: KB879_10865.

Assimilatory sulfate reduction, sulfate => H2S (module M00176, complete in this genome):
1. Sulfate <=> Adenylyl sulfate. ATP + Sulfate <=> Diphosphate + Adenylyl sulfate (R00529, EC 2.7.7.4). Catalysed by bifunctional enzyme CysN/CysC: cysN (KB879_20570); sulfate adenylyltransferase subunit 1: KB879_27180; sulfate adenylyltransferase subunit 2: cysD (KB879_20575), cysD (KB879_27185).
2. Adenylyl sulfate <=> 3'-Phosphoadenylyl sulfate. ATP + Adenylyl sulfate <=> ADP + 3'-Phosphoadenylyl sulfate (R00509, EC 2.7.1.25). Catalysed by bifunctional enzyme CysN/CysC: cysN.
3. 3'-Phosphoadenylyl sulfate <=> Sulfite. Thioredoxin + 3'-Phosphoadenylyl sulfate <=> Thioredoxin disulfide + Sulfite + Adenosine 3',5'-bisphosphate (R02021, EC 1.8.4.8). Catalysed by phosphoadenosine phosphosulfate reductase: KB879_27190.
4. Sulfite <=> Hydrogen sulfide. Hydrogen sulfide + 3 NADP+ + 3 H2O <=> Sulfite + 3 NADPH + 3 H+ (R00858, EC 1.8.1.2). Catalysed by sulfite reductase (NADPH) flavoprotein alpha-component: KB879_17365; sulfite reductase (NADPH) hemoprotein beta-component: KB879_08375, KB879_27200.

Catechol ortho-cleavage, catechol => 3-oxoadipate (module M00568, complete in this genome):
1. Catechol <=> cis,cis-Muconate. Catechol + Oxygen <=> cis,cis-Muconate (R00817, EC 1.13.11.1). Catalysed by catechol 1,2-dioxygenase: catA (KB879_22075).
2. cis,cis-Muconate <=> (S)-5-Oxo-2,5-dihydrofuran-2-acetate (R06989, EC 5.5.1.1). Catalysed by muconate cycloisomerase: KB879_20130, KB879_22085.
3. (S)-5-Oxo-2,5-dihydrofuran-2-acetate <=> 2-Oxo-2,3-dihydrofuran-5-acetate (R06990, EC 5.3.3.4). Catalysed by muconolactone D-isomerase: catC (KB879_13100), catC (KB879_22090), catC (KB879_38300).
4. 2-Oxo-2,3-dihydrofuran-5-acetate <=> 3-Oxoadipate. 2-Oxo-2,3-dihydrofuran-5-acetate + H2O <=> 3-Oxoadipate (R02991, EC 3.1.1.24). Catalysed by 3-oxoadipate enol-lactonase: KB879_00620, pcaD (KB879_13095), pcaD (KB879_22095); 3-oxoadipate enol-lactonase / 4-carboxymuconolactone decarboxylase: pcaD (KB879_16670).

Dissimilatory nitrate reduction, nitrate => ammonia (module M00530, complete in this genome):
1. Nitrate => Nitrite. Nitrite + Acceptor + H2O <=> Nitrate + Reduced acceptor (R00798, EC 1.7.99.-). Catalysed by nitrate reductase / nitrite oxidoreductase, alpha subunit: KB879_16555; nitrate reductase / nitrite oxidoreductase, beta subunit: narH (KB879_16560); assimilatory nitrate reductase catalytic subunit: KB879_08600; nitrate reductase gamma subunit: narI (KB879_16570); nitrate reductase (cytochrome): napA (KB879_08880); nitrate reductase (cytochrome), electron transfer subunit: KB879_08875. Alternatively: Nitrate + Hydroquinone <=> Nitrite + Quinone + H2O (R09497, EC 1.7.5.1). Catalysed by nitrate reductase / nitrite oxidoreductase, alpha subunit: KB879_16555; nitrate reductase / nitrite oxidoreductase, beta subunit: narH; nitrate reductase gamma subunit: narI. Alternatively: 2 Ferrocytochrome + Nitrate <=> 2 Ferricytochrome + Nitrite + H2O (R03071, EC 1.9.6.1). Catalysed by nitrate reductase (cytochrome): napA.
2. Nitrite <=> Ammonia. Ammonia + 3 NAD+ + 2 H2O <=> Nitrite + 3 NADH + 3 H+ (R00787, EC 1.7.1.15, 1.7.1.4). Catalysed by nitrite reductase (NADH) large subunit: nirB (KB879_08615); nitrite reductase (NADH) small subunit: nirD (KB879_08610); nitrite reductase [NAD(P)H] large subunit: KB879_08605.

Phthalate degradation, phthalate => protocatechuate (module M00623, complete in this genome):
1. Phthalate <=> cis-4,5-Dihydroxycyclohexa-1(6),2-diene-1,2-dicarboxylate. Phthalate + Oxygen + NADH + H+ <=> cis-4,5-Dihydroxycyclohexa-1(6),2-diene-1,2-dicarboxylate + NAD+ (R03630, EC 1.14.12.7). Catalysed by phthalate 4,5-dioxygenase: KB879_16005; phthalate 4,5-dioxygenase reductase component: KB879_16020.
2. cis-4,5-Dihydroxycyclohexa-1(6),2-diene-1,2-dicarboxylate <=> 4,5-Dihydroxyphthalate. cis-4,5-Dihydroxycyclohexa-1(6),2-diene-1,2-dicarboxylate + NAD+ <=> 4,5-Dihydroxyphthalate + NADH + H+ (R05275, EC 1.3.1.64). Catalysed by phthalate 4,5-cis-dihydrodiol dehydrogenase: KB879_16025.
3. 4,5-Dihydroxyphthalate <=> 3,4-Dihydroxybenzoate. 4,5-Dihydroxyphthalate <=> 3,4-Dihydroxybenzoate + CO2 (R01635, EC 4.1.1.55). Catalysed by 4,5-dihydroxyphthalate decarboxylase: KB879_16010.

Benzene degradation, benzene => catechol (module M00548, complete in this genome):
1. Benzene <=> Phenol. Benzene + Oxygen + NADH + H+ <=> Phenol + NAD+ + H2O (R10042, EC 1.14.13.244). Catalysed by phenol/toluene 2-monooxygenase (NADH) P3/A3: KB879_20160; phenol/toluene 2-monooxygenase (NADH) P1/A1: KB879_20150; phenol/toluene 2-monooxygenase (NADH) P2/A2: KB879_20155; phenol/toluene 2-monooxygenase (NADH) P4/A4: KB879_20165; phenol/toluene 2-monooxygenase (NADH) P5/A5: KB879_20170; phenol/toluene 2-monooxygenase (NADH) P0/A0: KB879_20145.
2. Phenol <=> Catechol. Phenol + Oxygen + NADH + H+ <=> Catechol + NAD+ + H2O (R10043, EC 1.14.13.244). Catalysed by phenol/toluene 2-monooxygenase (NADH) P3/A3: KB879_20160; phenol/toluene 2-monooxygenase (NADH) P1/A1: KB879_20150; phenol/toluene 2-monooxygenase (NADH) P2/A2: KB879_20155; phenol/toluene 2-monooxygenase (NADH) P4/A4: KB879_20165; phenol/toluene 2-monooxygenase (NADH) P5/A5: KB879_20170; phenol/toluene 2-monooxygenase (NADH) P0/A0: KB879_20145.

Phosphate acetyltransferase-acetate kinase pathway, acetyl-CoA => acetate (module M00579, complete in this genome):
1. Acetyl-CoA <=> Acetyl phosphate. Acetyl-CoA + Orthophosphate <=> CoA + Acetyl phosphate (R00230, EC 2.3.1.8). Catalysed by phosphate acetyltransferase: KB879_03540, pta (KB879_14395), KB879_34035, KB879_36975.
2. Acetyl phosphate <=> Acetate. ATP + Acetate <=> ADP + Acetyl phosphate (R00315, EC 2.7.2.1). Catalysed by acetate kinase: KB879_03535, KB879_36980.

Pentose phosphate pathway (Pentose phosphate cycle) (module M00004, partly present):
1. beta-D-Glucose 6-phosphate <=> D-Glucono-1,5-lactone 6-phosphate. Reaction R02736 (zwf), as in step 1 of module M00008. Alternatively: beta-D-Glucose 6-phosphate + NAD+ <=> D-Glucono-1,5-lactone 6-phosphate + NADH + H+ (R10907, EC 1.1.1.363). Catalysed by glucose-6-phosphate 1-dehydrogenase: zwf.
2. D-Glucono-1,5-lactone 6-phosphate <=> 6-Phospho-D-gluconate. Reaction R02035 (pgl), as in step 2 of module M00008.
3. 6-Phospho-D-gluconate <=> D-Ribulose 5-phosphate. Reaction R01528 or R10221. No gene is listed for this step.
4. D-Ribulose 5-phosphate <=> D-Xylulose 5-phosphate. Reaction R01529 (rpe), as in step 13 of module M00165.
5. From the product of step 3: D-Ribulose 5-phosphate <=> D-Ribose 5-phosphate. Reaction R01056 (rpiA), as in step 12 of module M00165.
6. D-Ribose 5-phosphate + D-Xylulose 5-phosphate <=> Sedoheptulose 7-phosphate + D-Glyceraldehyde 3-phosphate. Reaction R01641 (tkt), as in step 11 of module M00165.
7. Sedoheptulose 7-phosphate + D-Glyceraldehyde 3-phosphate <=> D-Erythrose 4-phosphate + D-Fructose 6-phosphate. Reaction R08575 (tal), as in step 9 of module M00165.
8. D-Erythrose 4-phosphate + D-Xylulose 5-phosphate <=> D-Fructose 6-phosphate + D-Glyceraldehyde 3-phosphate. Reaction R01067 (tkt), as in step 7 of module M00165.
9. D-Fructose 6-phosphate <=> alpha-D-Glucose 6-phosphate. alpha-D-Glucose 6-phosphate <=> D-Fructose 6-phosphate (R13199, EC 5.3.1.9). Catalysed by glucose-6-phosphate isomerase: KB879_01945, pgi (KB879_07715), pgi (KB879_12655).
10. alpha-D-Glucose 6-phosphate <=> beta-D-Glucose 6-phosphate (R02739, EC 5.3.1.9). Catalysed by glucose-6-phosphate isomerase: KB879_01945, pgi.

Reductive citrate cycle (Arnon-Buchanan cycle) (module M00173, partly present):
1. Acetyl-CoA <=> Pyruvate. Reaction R01196 or R10866. No gene is listed for this step.
2. Pyruvate <=> Phosphoenolpyruvate. ATP + Pyruvate + H2O <=> AMP + Phosphoenolpyruvate + Orthophosphate (R00199, EC 2.7.9.2). Catalysed by pyruvate, water dikinase: ppsA (KB879_22270), ppsA (KB879_37830).
3. Phosphoenolpyruvate <=> Oxaloacetate. Orthophosphate + Oxaloacetate <=> H2O + Phosphoenolpyruvate + CO2 (R00345, EC 4.1.1.31). Catalysed by phosphoenolpyruvate carboxylase: ppc (KB879_26810).
Alternative to steps 2-3: Pyruvate <=> Oxaloacetate. ATP + Pyruvate + HCO3- <=> ADP + Orthophosphate + Oxaloacetate (R00344, EC 6.4.1.1). Catalysed by pyruvate carboxylase: KB879_06450.
4. Oxaloacetate <=> (S)-Malate. Reaction R00342 (KB879_25080), as in step 8 of module M00982.
5. (S)-Malate <=> Fumarate. Reaction R01082 (KB879_24560, KB879_13190, fumC), as in step 7 of module M00982.
6. Fumarate <=> Succinate. Reaction R02164 (KB879_25060, KB879_25055, sdhC, sdhD), as in step 6 of module M00982.
7. Succinate <=> Succinyl-CoA. ATP + Succinate + CoA <=> ADP + Orthophosphate + Succinyl-CoA (R00405, EC 6.2.1.5). Catalysed by succinyl-CoA synthetase alpha subunit: sucD (KB879_03120); succinyl-CoA synthetase beta subunit: sucC (KB879_03115).
8. Succinyl-CoA <=> 2-Oxoglutarate. Reaction R01197. No gene is listed for this step.
9. 2-Oxoglutarate <=> Isocitrate. Isocitrate + NADP+ <=> 2-Oxoglutarate + CO2 + NADPH + H+ (R00267, EC 1.1.1.42). Catalysed by isocitrate dehydrogenase: KB879_14710, icd (KB879_27695).
10. Isocitrate <=> cis-Aconitate. Isocitrate <=> cis-Aconitate + H2O (R01900, EC 4.2.1.3). Catalysed by aconitate hydratase: acnA; aconitate hydratase 2 / 2-methylisocitrate dehydratase: acnB.
11. cis-Aconitate <=> Citrate. Citrate <=> cis-Aconitate + H2O (R01325, EC 4.2.1.3). Catalysed by aconitate hydratase: acnA; aconitate hydratase 2 / 2-methylisocitrate dehydratase: acnB.
12. Citrate <=> (3S)-Citryl-CoA. Reaction R01322. No gene is listed for this step.
13. (3S)-Citryl-CoA <=> Oxaloacetate + Acetyl-CoA. Reaction R00354. No gene is listed for this step.

Methylaspartate cycle (module M00740, partly present):
1. Oxaloacetate + Acetyl-CoA <=> Citrate. Citrate + CoA <=> Acetyl-CoA + H2O + Oxaloacetate (R00351, EC 2.3.3.1, 2.3.3.5). Catalysed by citrate synthase: KB879_08540, KB879_16335, gltA (KB879_25045), KB879_34890, KB879_38565; 2-methylcitrate synthase: prpC.
2. Citrate <=> cis-Aconitate. Reaction R01325 (acnA, acnB), as in step 11 of module M00173.
3. cis-Aconitate <=> Isocitrate. Reaction R01900 (acnA, acnB), as in step 10 of module M00173.
4. Isocitrate <=> Oxalosuccinate. Isocitrate + NADP+ <=> Oxalosuccinate + NADPH + H+ (R01899, EC 1.1.1.42). Catalysed by isocitrate dehydrogenase: KB879_14710, icd.
5. Oxalosuccinate <=> 2-Oxoglutarate. Oxalosuccinate <=> 2-Oxoglutarate + CO2 (R00268, EC 1.1.1.42). Catalysed by isocitrate dehydrogenase: KB879_14710, icd.
6. 2-Oxoglutarate <=> L-Glutamate. L-Glutamate + NADP+ + H2O <=> 2-Oxoglutarate + Ammonia + NADPH + H+ (R00248, EC 1.4.1.13, 1.4.1.3, 1.4.1.4). Catalysed by glutamate dehydrogenase (NAD(P)+): KB879_02730; glutamate dehydrogenase (NADP+): gdhA (KB879_14770); glutamate synthase (NADPH) large chain: KB879_29470; glutamate synthase (NADPH) small chain: KB879_29465.
7. L-Glutamate <=> L-threo-3-Methylaspartate. Reaction R00262. No gene is listed for this step.
8. L-threo-3-Methylaspartate <=> Mesaconate. Reaction R03696. No gene is listed for this step.
9. Mesaconate <=> 2-Methylfumaryl-CoA. Reaction R10904. No gene is listed for this step.
10. 2-Methylfumaryl-CoA <=> L-erythro-3-Methylmalyl-CoA. L-erythro-3-Methylmalyl-CoA <=> 2-Methylfumaryl-CoA + H2O (R05076, EC 4.2.1.148). Catalysed by 2-methylfumaryl-CoA hydratase: KB879_34860.
11. L-erythro-3-Methylmalyl-CoA <=> Glyoxylate. Reaction R00934. No gene is listed for this step.
12. Glyoxylate + Acetyl-CoA <=> L-Malyl-CoA. Reaction R00473. No gene is listed for this step.
13. L-Malyl-CoA <=> (S)-Malate. Reaction R10612. No gene is listed for this step.
14. (S)-Malate <=> Oxaloacetate. Reaction R00342 (KB879_25080), as in step 8 of module M00982.

Formaldehyde assimilation, serine pathway (module M00346, partly present):
1. Glycine <=> L-Serine. 5,10-Methylenetetrahydrofolate + Glycine + H2O <=> Tetrahydrofolate + L-Serine (R00945, EC 2.1.2.1). Catalysed by glycine hydroxymethyltransferase: KB879_15040, KB879_26120.
2. L-Serine <=> Hydroxypyruvate. L-Serine + Glyoxylate <=> Hydroxypyruvate + Glycine (R00588, EC 2.6.1.45). Catalysed by alanine-glyoxylate transaminase / serine-glyoxylate transaminase / serine-pyruvate transaminase: KB879_10615.
3. Hydroxypyruvate <=> D-Glycerate. D-Glycerate + NAD+ <=> Hydroxypyruvate + NADH + H+ (R01388, EC 1.1.1.29, 1.1.1.81). Catalysed by glycerate dehydrogenase: KB879_20480; glyoxylate/hydroxypyruvate/2-ketogluconate reductase: KB879_24840; glyoxylate/hydroxypyruvate reductase: KB879_00810, KB879_08990.
4. D-Glycerate <=> 2-Phospho-D-glycerate. D-Glycerate + ATP <=> 2-Phospho-D-glycerate + ADP (R08572, EC 2.7.1.165). Catalysed by glycerate 2-kinase: KB879_20485; glycerate 2-kinase: KB879_02765, KB879_22715, KB879_30350.
5. 2-Phospho-D-glycerate <=> Phosphoenolpyruvate. 2-Phospho-D-glycerate <=> Phosphoenolpyruvate + H2O (R00658, EC 4.2.1.11). Catalysed by enolase 1/2/3: eno (KB879_05935), eno (KB879_22705), eno (KB879_38475).
6. Phosphoenolpyruvate <=> Oxaloacetate. Reaction R00345 (ppc), as in step 3 of module M00173.
7. Oxaloacetate <=> (S)-Malate. Reaction R00342 (KB879_25080), as in step 8 of module M00982.
8. (S)-Malate <=> L-Malyl-CoA. Reaction R01256. No gene is listed for this step.
9. L-Malyl-CoA <=> Glyoxylate. Reaction R00473. No gene is listed for this step.
10. Glyoxylate <=> Glycine. Reaction R00588 (KB879_10615), as in step 2 of module M00346.

Phenylacetate degradation, phenylaxetate => acetyl-CoA/succinyl-CoA (module M00878, partly present):
1. Phenylacetic acid <=> Phenylacetyl-CoA. ATP + Phenylacetic acid + CoA <=> AMP + Diphosphate + Phenylacetyl-CoA (R02539, EC 6.2.1.30). Catalysed by phenylacetate-CoA ligase: paaF (KB879_11680), paaF (KB879_28875).
